AGORA2 Escherichia coli PA40: Pentose and glucuronate interconversions
Organism: Escherichia coli PA40
14 reactions and 15 genes.

1. arabinose-5-phosphate isomerase, EC 5.3.1.13
   D-ribulose 5-phosphate(2-) <-> D-Arabinose 5-phosphate  (cytosol)
   Genes: BE99_RS05600

2. altronate hydrolase, EC 4.2.1.7
   D-Altronate -> 2-Dehydro-3-deoxy-D-gluconate + Water  (cytosol)
   Genes: BE99_RS06095

3. 2-dehydro-3-deoxygluconokinase, EC 2.7.1.178, 2.7.1.45
   2-Dehydro-3-deoxy-D-gluconate + ATP -> 2-Dehydro-3-deoxy-D-gluconate 6-phosphate + ADP + proton  (cytosol)
   Genes: BE99_RS03990

4. L-arabinose isomerase, EC 5.3.1.4
   L-arabinose <-> L-Ribulose  (cytosol)
   Genes: BE99_RS23925

5. glucuronate isomerase (D-glucuronate), EC 5.3.1.12
   D-glucuronate <-> D-Fructuronate  (cytosol)
   Genes: BE99_RS06090

6. Mannonate oxidoreductase, EC 1.1.1.57
   D-Mannonate + Nicotinamide adenine dinucleotide <-> D-Fructuronate + proton + Nicotinamide adenine dinucleotide - reduced  (cytosol)
   Genes: BE99_RS14635 or BE99_RS24630

7. glucuronate isomerase (D-galacturonate), EC 5.3.1.12
   D-Galacturonate <-> D-Tagaturonate  (cytosol)
   Genes: BE99_RS06090

8. tagaturonate reductase, EC 1.1.1.58
   D-Altronate + Nicotinamide adenine dinucleotide <-> proton + Nicotinamide adenine dinucleotide - reduced + D-Tagaturonate  (cytosol)
   Genes: BE99_RS14750

9. 3-keto-L-gulonate 6-phosphate decarboxylase, EC 4.1.1.85
   3-keto-L-gulonate-6-phosphate + proton -> Carbon dioxide + L-Xylulose 5-phosphate  (cytosol)
   Genes: BE99_RS00350

10. L-ribulose-5-phosphate 3-epimerase, EC 5.1.3.22, 5.-.-.-
   L-Ribulose 5-phosphate <-> L-Xylulose 5-phosphate  (cytosol)
   Genes: 1005508.3.4583_38.peg or 1005508.3.5550_37.peg

11. D-mannonate hydrolyase, EC 4.2.1.8
   D-Mannonate -> 2-Dehydro-3-deoxy-D-gluconate + Water  (cytosol)
   Genes: BE99_RS24635

12. L-ribulose-phosphate 4-epimerase, EC 5.1.3.4
   L-Ribulose 5-phosphate <-> D-xylulose 5-phosphate(2-)  (cytosol)
   Genes: BE99_RS23930

13. Rhamnulokinase, EC 2.7.1.5
   ATP + L-xylulose <-> ADP + proton + L-Xylulose 1-phosphate  (cytosol)
   Genes: BE99_RS01960

14. xylose isomerase, EC 5.3.1.5
   aldehydo-D-xylose <-> D-xylulose  (cytosol)
   Genes: BE99_RS03765

Genes: BE99_RS05600, BE99_RS06095, BE99_RS23925, BE99_RS03990, BE99_RS06090, BE99_RS00350, BE99_RS14635, BE99_RS24630, BE99_RS24635, 1005508.3.4583_38.peg, 1005508.3.5550_37.peg, BE99_RS23930, BE99_RS01960, BE99_RS14750, BE99_RS03765